One subsystem of Bacteroides sp. 3_1_33FAA (cgj-tang/MAMBO_MCMC_run), a genome-scale metabolic model of Bacteroides sp.: 4 reactions and 9 genes.
The model file names no subsystems; reactions are grouped by the subsystem or pathway that their identifiers have in BiGG, VMH, KEGG or MetaCyc, so a group may be only a fragment of its pathway.

1. acetyl-CoA carboxylase, EC 6.4.1.2
   Acetyl-CoA + ATP + Bicarbonate → ADP + proton + Malonyl-CoA + hydrogenphosphate  (cytosol)
   Genes: 0000000.0.peg.2738 or 0000000.0.peg.4038 or 0000000.0.peg.4469

2. Malonyl-CoA-ACP transacylase, EC 2.3.1.85
   acyl carrier protein + Malonyl-CoA ⇌ Coenzyme A + Malonyl-[acyl-carrier protein]  (cytosol)
   Genes: 0000000.0.peg.1553

3. beta-ketoacyl-ACP synthase, EC 2.3.1.41
   Acetyl-ACP + proton + Malonyl-[acyl-carrier protein] → acyl carrier protein + Acetoacetyl-ACP + carbon dioxide  (cytosol)
   Genes: (0000000.0.peg.2055 and 0000000.0.peg.2963) or (0000000.0.peg.2100 and 0000000.0.peg.2102 and 0000000.0.peg.2108 and 0000000.0.peg.2963)

4. Acetyl-CoA ACP transacylase, EC 2.3.1.38
   acyl carrier protein + Acetyl-CoA ⇌ Acetyl-ACP + Coenzyme A  (cytosol)
   Genes: (0000000.0.peg.2055 and 0000000.0.peg.2963) or (0000000.0.peg.2100 and 0000000.0.peg.2102 and 0000000.0.peg.2963)

Subsystem: Membrane Lipid Metabolism